One subsystem of Path2Models BMID000000141057, a genome-scale metabolic model of Clostridium saccharolyticum (strain ATCC 35040 / DSM 2544 / NRCC 2533 / WM1): 15 reactions and 9 genes.
The model assigns no subsystems; reactions are grouped by the KEGG pathway of their KEGG reaction, so a group may be only a fragment of its pathway. Arrows are two-way because the pipeline did not curate directions.

reaction | equation | compartment | EC | gene rule | PMID
2-methylpropanoyl-CoA:(acceptor) 2,3-oxidoreductase | AH2 + methacrylyl-CoA ⇌ isobutyryl-CoA + an oxidized electron acceptor | intracellular | 1.3.8.1, 1.3.8.7, 1.3.99.-, 1.3.99.12 | Closa_3930 | -
(S)-2-methylbutanoyl-CoA:acceptor 2,3-oxidoreductase | AH2 + 2-methylbut-2-enoyl-CoA ⇌ 2-methylbutanoyl-CoA + an oxidized electron acceptor | intracellular | 1.3.8.1, 1.3.8.7, 1.3.99.12, 1.3.99.2, 1.3.99.3 | Closa_3930 | -
(S)-2-methylbutanoyl-CoA:enzyme N6-(dihydrolipoyl)lysine S-(2-methylbutanoyl)transferase | dihydrolipoylprotein + 2-methylbutanoyl-CoA ⇌ CoA + [Dihydrolipoyllysine-residue (2-methylpropanoyl)transferase] S-(2-methylbutanoyl)dihydrolipoyllysine | intracellular | 2.3.1.168 | Closa_1168 or Closa_1531 | -
R07604 | H(+) + [Dihydrolipoyllysine-residue (2-methylpropanoyl)transferase] S-(2-methylbutanoyl)dihydrolipoyllysine + Thiamine diphosphate ⇌ 2-Methyl-1-hydroxybutyl-TPP + Enzyme N6-(lipoyl)lysine | intracellular | 1.2.4.4 | Closa_1168 or Closa_1531 | -
R07603 | 2 H(+) + (S)-3-methyl-2-oxovalerate + Thiamine diphosphate ⇌ CO(2) + 2-Methyl-1-hydroxybutyl-TPP | intracellular | 1.2.4.4 | Closa_1168 or Closa_1531 | -
(S)-Methylmalonate semialdehyde:NAD+ oxidoreductase (CoA-propanoylating) | CoA + NAD(+) + (S)-methylmalonate semialdehyde ⇌ NADH(2-) + CO(2) + propionyl-CoA(4-) | intracellular | 1.2.1.27 | Closa_3966 | -
enzyme N6-(dihydrolipoyl)lysine:NAD+ oxidoreductase | H(+) + NADH(2-) + Enzyme N6-(lipoyl)lysine ⇌ dihydrolipoylprotein + NAD(+) | intracellular | 1.8.1.4 | Closa_1168 or Closa_1531 | -
L-leucine:NAD+ oxidoreductase (deaminating) | H(+) + NADH(2-) + NH4(+) + 4-methyl-2-oxopentanoate ⇌ L-leucine zwitterion + H2O + NAD(+) | intracellular | 1.4.1.9 | Closa_2301 | -
L-Leucine:2-oxoglutarate aminotransferase | 4-methyl-2-oxopentanoate + L-glutamate ⇌ L-leucine zwitterion + 2-oxoglutarate | intracellular | 2.6.1.42, 2.6.1.6, 2.6.1.67 | Closa_2301 or MetaCyc_GHTP_2366_MONOMER | -
L-Valine:2-oxoglutarate aminotransferase | 3-methyl-2-oxobutanoate + L-glutamate ⇌ L-valine zwitterion + 2-oxoglutarate | intracellular | 2.6.1.42, 2.6.1.6 | Closa_2301 or Closa_2622 or MetaCyc_GHTP_2366_MONOMER | -
L-Isoleucine:2-oxoglutarate aminotransferase | 2-oxoglutarate + L-isoleucine zwitterion ⇌ (S)-3-methyl-2-oxovalerate + L-glutamate | intracellular | 2.6.1.42, 2.6.1.67 | Closa_2301 or MetaCyc_GHTP_2366_MONOMER | -
L-Isoleucine:oxygen oxidoreductase (deaminating) | H2O + L-isoleucine zwitterion + dioxygen ⇌ NH4(+) + hydrogen peroxide + (S)-3-methyl-2-oxovalerate | intracellular | 1.4.3.2 | Closa_2301 | -
L-Valine:NAD+ oxidoreductase(deaminating) | H(+) + NADH(2-) + NH4(+) + 3-methyl-2-oxobutanoate ⇌ L-valine zwitterion + H2O + NAD(+) | intracellular | 1.4.1.23, 1.4.1.9 | Closa_2301 or Closa_2622 | -
3-Hydroxy-2-methylpropanoate:NAD+ oxidoreductase | 3-hydroxy-2-isobutyrate + NAD(+) ⇌ H(+) + NADH(2-) + (S)-methylmalonate semialdehyde | intracellular | 1.1.1.31, 1.1.1.35 | MetaCyc_GHTP_3970_MONOMER | -
L-3-amino-isobutanoate:2-oxoglutarate aminotransferase | 2-oxoglutarate + (S)-3-aminoisobutyric acid zwitterion ⇌ L-glutamate + (S)-methylmalonate semialdehyde | intracellular | 2.6.1.22 | MetaCyc_GHTP_3351_MONOMER | -

Genes: Closa_1168, Closa_1531, Closa_2301, Closa_2622, MetaCyc_GHTP_2366_MONOMER, Closa_3966, Closa_3930, MetaCyc_GHTP_3351_MONOMER, MetaCyc_GHTP_3970_MONOMER

Subsystem: Valine, leucine and isoleucine degradation